One subsystem of KBase model GCF_001636015.1, a genome-scale metabolic model of Moraxella ovis: 4 reactions and 3 genes.
The model file names no subsystems; reactions are grouped by the subsystem or pathway that their identifiers have in BiGG, VMH, KEGG or MetaCyc, so a group may be only a fragment of its pathway.

- S-Adenosyl-L-methionine + S + Dethiobiotin => L-Methionine + H+ + BIOT + 5'-Deoxyadenosine in the cytosol. Biotin synthase (EC 2.8.1.6), encoded by MOVS_RS02715.
- NADH + H+ + 2-C-methyl-D-erythritol2-4-cyclodiphosphate => H2O + NAD + 1-Hydroxy-2-methyl-2-butenyl 4-diphosphate in the cytosol. 2C-methyl-D-erythritol 2,4 cyclodiphosphate dehydratase, encoded by MOVS_RS06730.
- ATP + L-Tyrosine + L-Cysteine + 1-deoxy-D-xylulose5-phosphate => H2O + CO2 + PPi + AMP + L-Alanine + 2 H+ + 4-Methyl-5--2-phosphoethyl-thiazole + 4-Hydroxy-benzylalcohol in the cytosol. thiazole phosphate synthesis, encoded by MOVS_RS03105.
- S-Adenosyl-L-methionine + 2-Demethylmenaquinone 8 => S-Adenosyl-homocysteine + H+ + Menaquinone 8 in the cytosol. S-adenosylmethione:2-demethylmenaquinone methyltransferase, no gene assigned.

Subsystem: Cofactor and Prosthetic Group Biosynthesis